Aminoacyl-tRNA biosynthesis in Desulfovibrio hydrothermalis AM13 = DSM 14728
Subsystem of Path2Models BMID000000142678, a genome-scale metabolic model of Desulfovibrio hydrothermalis AM13 = DSM 14728. It holds 25 reactions and 29 genes.
The model assigns no subsystems; reactions are grouped by the KEGG pathway of their KEGG reaction, so a group may be only a fragment of its pathway. Arrows are two-way because the pipeline did not curate directions.

1. selenophosphate:L-seryl-tRNASec selenium transferase, EC 2.9.1.1
   H(+) + phosphate + L-selenocysteinyl-tRNA(Sec) <=> selenophosphate + L-seryl-tRNA(Sec)  (intracellular)
   Genes: DESAM_22486

2. L-serine:tRNASec ligase (AMP-forming), EC 6.1.1.11
   H(+) + ATP + L-serine + tRNA(Sec) <=> diphosphate(3-) + AMP + L-seryl-tRNA(Sec)  (intracellular)
   Genes: DESAM_20389

3. L-glutamate:tRNA(Glu) ligase (AMP-forming), EC 6.1.1.17, 6.1.1.24
   ATP + L-glutamate + tRNA(Glu) <=> diphosphate(3-) + AMP + L-glutamyl-tRNA(Glu)  (intracellular)
   Genes: DESAM_20230

4. Glu-tRNA(Gln):L-glutamine amido-ligase(ADP-forming), EC 6.3.5.7
   H2O + ATP + L-glutamine zwitterion + L-glutamyl-tRNA(Glu) <=> 2 H(+) + ADP + L-glutamate + Gln-tRNA(Gln) + phosphate  (intracellular)
   Genes: DESAM_21721 or DESAM_21903 or DESAM_21905

5. L-Glutamine:tRNA(Gln) ligase (AMP-forming), EC 6.1.1.18
   H(+) + diphosphate(3-) + AMP + Gln-tRNA(Gln) <=> ATP + L-glutamine zwitterion + tRNA(Gln)  (intracellular)
   Genes: DESAM_21406

6. Asp-tRNA(Asn):L-glutamine amido-ligase (ADP-forming), EC 6.3.5.6
   H2O + ATP + L-glutamine zwitterion + L-aspartyl-tRNA(Asn) <=> 2 H(+) + ADP + L-glutamate + Asn-tRNA(Asn) + phosphate  (intracellular)
   Genes: DESAM_21721 or DESAM_21903 or DESAM_21905

7. L-Asparagine:tRNA(Asn) ligase (AMP-forming), EC 6.1.1.22
   H(+) + diphosphate(3-) + AMP + Asn-tRNA(Asn) <=> L-asparagine zwitterion + ATP + tRNA(Asn)  (intracellular)
   Genes: DESAM_21809

8. L-Isoleucine:tRNA(Ile) ligase (AMP-forming), EC 6.1.1.5
   H(+) + diphosphate(3-) + AMP + L-isoleucyl-tRNA(Ile) <=> L-isoleucine zwitterion + ATP + tRNA(Ile)  (intracellular)
   Genes: DESAM_22252

9. L-Histidine:tRNA(His) ligase (AMP-forming), EC 6.1.1.21
   H(+) + diphosphate(3-) + AMP + L-histidyl-tRNA(His) <=> L-histidine zwitterion + ATP + tRNA(His)  (intracellular)
   Genes: DESAM_20575

10. L-Phenylalanine:tRNA(Ala) ligase (AMP-forming), EC 6.1.1.20
   H(+) + diphosphate(3-) + AMP + L-phenylalanyl-tRNA(Phe) <=> ATP + tRNA(Phe) + L-phenylalanine  (intracellular)
   Genes: DESAM_22878 or DESAM_22879

11. L-Arginine:tRNA(Arg) ligase (AMP-forming), EC 6.1.1.19
   2 H(+) + diphosphate(3-) + AMP + Arg-tRNA(Arg) <=> ATP + L-argininium(1+) + tRNA(Arg)  (intracellular)
   Genes: DESAM_20858

12. L-Cysteine:tRNA(Cys) ligase (AMP-forming), EC 6.1.1.16
   H(+) + ATP + L-cysteine zwitterion + tRNA(Cys) <=> diphosphate(3-) + AMP + L-cysteinyl-tRNA(Cys)  (intracellular)
   Genes: DESAM_10157 or DESAM_20373 or DESAM_21826

13. glycine:tRNA(Gly) ligase (AMP-forming), EC 6.1.1.14
   H(+) + diphosphate(3-) + AMP + glycyl-tRNA(Gly) <=> glycine + ATP + tRNA(Gly)  (intracellular)
   Genes: DESAM_22273 or DESAM_22274

14. L-Aspartate:tRNA(Asp) ligase (AMP-forming), EC 6.1.1.12, 6.1.1.23
   ATP + L-aspartate(1-) + tRNA(Asp) <=> diphosphate(3-) + AMP + L-aspartyl-tRNA(Asn)  (intracellular)
   Genes: DESAM_20574

15. L-Serine:tRNA(Ser) ligase (AMP-forming), EC 6.1.1.11
   H(+) + diphosphate(3-) + AMP + L-seryl-tRNA(Ser) <=> ATP + L-serine + tRNA(Ser)  (intracellular)
   Genes: DESAM_20389

16. L-Methionine:tRNAMet ligase (AMP-forming), EC 6.1.1.10
   H(+) + diphosphate(3-) + AMP + Met-tRNA(Met) <=> ATP + L-methionine zwitterion + tRNA(Met)  (intracellular)
   Genes: DESAM_22475

17. L-Valine:tRNAVal ligase (AMP-forming), EC 6.1.1.9
   H(+) + diphosphate(3-) + AMP + L-valyl-tRNA(Val) <=> L-valine zwitterion + ATP + tRNA(Val)  (intracellular)
   Genes: DESAM_20480

18. L-Alanine:tRNA(Ala) ligase (AMP-forming), EC 6.1.1.7
   H(+) + diphosphate(3-) + AMP + Ala-tRNA(Ala) <=> ATP + L-alanine zwitterion + tRNA(Ala)  (intracellular)
   Genes: DESAM_21492

19. L-Lysine:tRNALys ligase (AMP-forming), EC 6.1.1.6
   H(+) + ATP + L-lysinium(1+) + MNXM95609 <=> diphosphate(3-) + AMP + L-lysyl-tRNA(Lys)  (intracellular)
   Genes: DESAM_10054

20. L-Leucine:tRNA(Leu) ligase (AMP-forming), EC 6.1.1.4
   H(+) + diphosphate(3-) + AMP + Leu-tRNA(Leu) <=> L-leucine zwitterion + ATP + tRNA(Leu)  (intracellular)
   Genes: DESAM_20254

21. L-Threonine:tRNA(Thr) ligase (AMP-forming), EC 6.1.1.3
   H(+) + diphosphate(3-) + AMP + L-threonyl-tRNA(Thr) <=> L-threonine zwitterion + ATP + tRNA(Thr)  (intracellular)
   Genes: DESAM_22873

22. L-Tryptophan -tRNA(Trp) ligase (AMP-forming), EC 6.1.1.2
   H(+) + diphosphate(3-) + AMP + L-tryptophyl-tRNA(Trp) <=> ATP + tRNA(Trp) + L-tryptophan zwitterion  (intracellular)
   Genes: DESAM_21688

23. L-Tyrosine:tRNA(Tyr) ligase (AMP-forming), EC 6.1.1.1
   H(+) + diphosphate(3-) + AMP + L-tyrosyl-tRNA(Tyr) <=> ATP + L-tyrosine zwitterion + tRNA(Tyr)  (intracellular)
   Genes: DESAM_21072

24. L-proline:tRNA(Pro) ligase (AMP-forming), EC 6.1.1.15
   H(+) + diphosphate(3-) + AMP + L-prolyl-tRNA(Pro) <=> L-proline + ATP + tRNA(Pro)  (intracellular)
   Genes: DESAM_20165

25. 10-Formyltetrahydrofolate:L-methionyl-tRNA N-formyltransferase, EC 2.1.2.9
   (6S)-5,6,7,8-tetrahydrofolate + N-formylmethionyl-tRNA(fMet) <=> 10-formyltetrahydrofolate(2-) + Met-tRNA(Met)  (intracellular)
   Genes: DESAM_20572

Genes: DESAM_22486, DESAM_20572, DESAM_20230, DESAM_22252, DESAM_21809, DESAM_20575, DESAM_22878, DESAM_22879, DESAM_20858, DESAM_21406, DESAM_10157, DESAM_20373, DESAM_21826, DESAM_22273, DESAM_22274, DESAM_20574, DESAM_20389, DESAM_22475, DESAM_20480, DESAM_21492, DESAM_10054, DESAM_20254, DESAM_22873, DESAM_21688, DESAM_21072, DESAM_20165, DESAM_21721, DESAM_21903, DESAM_21905